Lactobacillus buchneri NRRL B-30929 (jmcamza/biotech-strains-gems): Anaplerotic Reactions
Organism: an organism or community that the file does not name
3 reactions and 3 genes.
The model file names no subsystems; reactions are grouped by the subsystem or pathway that their identifiers have in BiGG, VMH, KEGG or MetaCyc, so a group may be only a fragment of its pathway.

- L-Malate + NAD+ → CO2 + NADH + Pyruvate in the cytosol. Malic enzyme (NAD) (EC 1.1.1.39), encoded by WP_013729034.1.
- H2O + Diphosphate → H+ + 2 Phosphate in the cytosol. Inorganic diphosphatase (EC 3.6.1.1), encoded by WP_013727916.1 or WP_013728388.1.
- H2O + Inorganic triphosphate → H+ + Phosphate + Diphosphate in the cytosol. Inorganic triphosphatase (EC 3.6.1.25), encoded by WP_013728388.1.